Vibrio_vulnificus_YJ016_SEED_model (yw595/SEED): genome-scale metabolic model of Vibrio vulnificus YJ016
File Seed196600.1.xml in the GitHub repository yw595/SEED.

The model has 1389 reactions, 1270 metabolites and 924 genes. Metabolites by compartment: cytosol 1039, extracellular 231.

Subsystems (reactions, genes):
- Reactions with no subsystem: 672, 355
- Exchange and demand reactions: 116, 0
- pyrimidine conversions: 29, 17
- Purine conversions: 28, 20
- Fatty Acid Biosynthesis FASII: 27, 16
- Folate Biosynthesis: 21, 15
- Methionine Biosynthesis: 17, 14
- Branched-Chain Amino Acid Biosynthesis: 14, 13
- KDO2-Lipid A biosynthesis: 14, 13
- TCA Cycle: 13, 11
- De Novo Purine Biosynthesis: 12, 12
- Heme and Siroheme Biosynthesis: 12, 13
- Mevalonate Branch of Isoprenoid Biosynthesis: 11, 9
- Pyridoxin (Vitamin B6) Biosynthesis: 10, 9
- NAD and NADP cofactor biosynthesis global: 10, 13
- Isoleucine degradation: 9, 14
- Histidine Biosynthesis: 9, 6
- Glutamine, Glutamate, Aspartate and Asparagine Biosynthesis: 9, 14
- Leucine Degradation and HMG-CoA Metabolism: 9, 9
- Tryptophan synthesis: 9, 7
- Formaldehyde assimilation: Ribulose monophosphate pathway: 9, 11
- Coenzyme A Biosynthesis: 9, 8
- Ubiquinone Biosynthesis: 8, 9
- Arginine Biosynthesis: 8, 8
- Pterin biosynthesis: 8, 4
- Riboflavin, FMN and FAD metabolism: 8, 7
- Menaquinone and Phylloquinone Biosynthesis: 8, 9
- Glycerol and Glycerol-3-phosphate Uptake and Utilization: 8, 10
- Valine degradation: 8, 10
- n-Phenylalkanoic acid degradation: 8, 8
- Arginine and Ornithine Degradation: 7, 7
- Common Pathway For Synthesis of Aromatic Compounds (DAHP synthase to chorismate): 7, 12
- Coenzyme B12 biosynthesis: 7, 8
- Aromatic amino acid degradation: 7, 7
- Lysine Biosynthesis DAP Pathway: 7, 7
- Sialic Acid Metabolism: 6, 5
- Glycolysis and Gluconeogenesis: 6, 8
- Methylcitrate cycle: 6, 5
- Inorganic Sulfur Assimilation: 6, 8
- Pyruvate metabolism I: anaplerotic reactions, PEP: 6, 11
- Cobalamin synthesis: 6, 7
- Deoxyribose and Deoxynucleoside Catabolism: 6, 8
- Pentose phosphate pathway: 5, 5
- LOS core oligosaccharide biosynthesis: 5, 5
- D-Galacturonate Utilization: 5, 6
- Thiamin biosynthesis: 5, 4
- Fermentations: Mixed acid: 4, 6
- dTDP-rhamnose synthesis: 4, 4
- Pyruvate metabolism II: acetyl-CoA, acetogenesis from pyruvate: 4, 7
- Lactose and Galactose Uptake and Utilization: 4, 6
- Proline Synthesis: 4, 3
- Polyamine Metabolism: 4, 6
- Methylglyoxal Metabolism: 4, 8
- Biotin biosynthesis: 4, 4
- Histidine Degradation: 4, 4
- L-ascorbate utilization (and related gene clusters): 4, 4
- Threonine and Homoserine Biosynthesis: 4, 7
- MLST: 4, 3
- Threonine degradation: 3, 3
- Acetyl-CoA fermentation to Butyrate: 3, 4
- Butanol Biosynthesis: 3, 6
- D-galactonate catabolism: 3, 3
- Inositol catabolism: 3, 2
- Isoprenoid Biosynthesis: 3, 2
- Serine Biosynthesis: 3, 6
- Mannose Metabolism: 3, 5
- Alanine biosynthesis: 3, 4
- Glycine cleavage system: 3, 4
- Pyruvate Alanine Serine Interconversions: 3, 5
- Proline, 4-hydroxyproline uptake and utilization: 3, 1
- L-fucose utilization: 3, 3
- Glycerolipid and Glycerophospholipid Metabolism in Bacteria: 3, 9
- Macromolecule biosynthesis: 3, 99
- CMP-N-acetylneuraminate Biosynthesis: 2, 2
- Chitin and N-acetylglucosamine utilization: 2, 6
- Colanic acid biosynthesis: 2, 2
- Lysine degradation: 2, 3
- Beta-Glucoside Metabolism: 2, 2
- Protection from Reactive Oxygen Species: 2, 5
- Phenylalanine and Tyrosine Branches from Chorismate: 2, 1
- Threonine anaerobic catabolism gene cluster: 2, 3
- Glyoxylate bypass: 2, 5
- Maltose and Maltodextrin Utilization: 2, 3
- Choline and Betaine Uptake and Betaine Biosynthesis: 2, 1
- Siderophore enterobactin biosynthesis and ferric enterbactin transport: 2, 3
- Sucrose Metabolism: 2, 4
- D-ribose utilization: 2, 3
- Carotenoids: 2, 2
- Fermentations: Lactate: 2, 2
- One-carbon metabolism by tetrahydropterines: 2, 2
- Glutathione synthesis: 2, 3
- Methicillin resistance in Staphylococci: 1, 1
- Mannitol Utilization: 1, 1
- D-Tagatose and Galactitol Utilization: 1, 3
- Fructose utilization: 1, 1
- Protein Acetylation and Deacetylation in Bacteria: 1, 1
- Biphenyl Degradation: 1, 1
- Di-Inositol-Phosphate biosynthesis: 1, 1
- Protocatechuate branch of beta-ketoadipate pathway: 1, 1
- Hexitol degradation: 1, 1
- Calvin-Benson cycle: 1, 1
- Lipid A-Ara4N pathway ( Polymyxin resistance ): 1, 1
- Glu-tRNA(Gln) transamidation: 1, 1
- Glycolate, glyoxylate interconversions: 1, 1
- Chorismate Synthesis: 1, 2
- tRNA modification Archaea Henri: 1, 1
- Teichoic and lipoteichoic acids biosynthesis: 1, 1
- N-linked Glycosylation in Bacteria: 1, 3
- Fructooligosaccharides(FOS) and Raffinose Utilization: 1, 1
- Phenylalanine synthesis: 1, 2
- Catechol branch of beta-ketoadipate pathway: 1, 1
- D-gluconate and ketogluconates metabolism: 1, 1
- Serine-glyoxylate cycle: 1, 1
- Trehalose Uptake and Utilization: 1, 1
- Propanediol utilization: 1, 1
- tRNA processing: 1, 6
- Succinate dehydrogenase: 1, 8
- D-galactarate, D-glucarate and D-glycerate catabolism: 1, 1
- Entner-Doudoroff Pathway: 1, 1
- Terminal cytochrome C oxidases: 1, 7
- Glyoxylate Synthesis: 1, 1

Biomass reaction Biomass: 34.7965 H2O + 40.1701 ATP + 0.00556904 NAD + 0.00556904 NADP + 0.00556904 CoA + 0.00556904 FAD + 0.00556904 Pyridoxal phosphate + 0.00556904 S-Adenosyl-L-methionine + 0.256013 L-Glutamate + 0.00556904 Mn2+ + 0.595803 Glycine + 0.00556904 Zn2+ + 0.500058 L-Alanine + 0.209101 GTP + 0.333546 L-Lysine + 0.234679 L-Aspartate + 0.00556904 Sulfate + 0.288275 L-Arginine + 0.129877 CTP + 0.256013 L-Glutamine + 0.209702 L-Serine + 0.00556904 Cu2+ + 0.149341 L-Methionine + 0.140267 UTP + 0.00556904 Ca2+ + 0.0551573 L-Tryptophan + 0.180562 L-Phenylalanine + 0.134251 L-Tyrosine + 0.0889802 L-Cysteine + 0.00556904 Cl- + 0.438657 L-Leucine + 0.0125269 dATP + 0.0926226 L-Histidine + 0.215426 L-Proline + 0.234679 L-Asparagine + 0.00556904 Co2+ + 0.411598 L-Valine + 0.246647 L-Threonine + 0.00556904 Calomide + 0.00556904 K+ + 0.00556904 Riboflavin + 0.0109674 dGTP + 0.00556904 Mg_Mg + 0.00556904 Spermidine + 0.282551 L-Isoleucine + 0.0109674 dCTP + 0.0125269 TTP + 0.0290879 Bactoprenyl diphosphate + 0.00556904 Fe2+ + 0.00556904 fe3 + 0.00556904 ACP + 0.00556904 2-Demethylmenaquinone 8 + 0.0290879 core oligosaccharide lipid A + 0.00556904 Menaquinone 8 + 0.010648 phosphatidylethanolamine dioctadecanoyl + 0.010648 Phosphatidylglycerol dioctadecanoyl + 0.0290879 Peptidoglycan polymer (n subunits) + 0.010648 Diisoheptadecanoylphosphatidylethanolamine + 0.010648 Dianteisoheptadecanoylphosphatidylethanolamine + 0.010648 Diisoheptadecanoylphosphatidylglycerol + 0.010648 Dianteisoheptadecanoylphosphatidylglycerol + 0.010648 Stearoylcardiolipin (B. subtilis) + 0.010648 Isoheptadecanoylcardiolipin (B. subtilis) + 0.010648 Anteisoheptadecanoylcardiolipin (B. subtilis) + Protein biosynthesis + DNA replication + RNA transcription => 40 ADP + 39.9944 Phosphate + 0.602394 PPi + 40 H+ + 0.00556904 Dimethylbenzimidazole + 0.00556904 Cobinamide + Biomass + 0.00556904 apo-ACP + 0.0290879 Peptidoglycan polymer (n-1 subunits)